CL_bin_27_pep (JianfengLiu1/Biohydrogen_GEMs_iMeta): Nucleotide Metabolism
Organism: an organism or community that the file does not name
29 reactions and 8 genes.
The model file names no subsystems; reactions are grouped by the subsystem or pathway that their identifiers have in BiGG, VMH, KEGG or MetaCyc, so a group may be only a fragment of its pathway.

1. Adenylate kinase (Inorganic triphosphate), EC 2.7.4.3
   AMP + Inorganic triphosphate <-> ADP + Diphosphate  (cytosol)
   Genes: CL_bin_27_GM001396
   MetaNetX MNXR95451

2. NCAIR synthetase and NCAIR mutase
   5-amino-1-(5-phospho-D-ribosyl)imidazole + ATP + Bicarbonate -> 5-amino-1-(5-phospho-D-ribosyl)imidazole-4-carboxylate + ADP + H+ + Phosphate  (cytosol)
   Genes: CL_bin_27_GM001394

3. DTTP cytidine 5'-phosphotransferase
   Cytidine + DTTP <-> CMP + DTDP + H+  (cytosol)
   Genes: CL_bin_27_GM000676

4. NAD kinase dTTP
   DTTP + NAD+ <-> DTDP + H+ + NADP+  (cytosol)

5. CMP deaminase, EC 3.5.4.12
   CMP + H2O + H+ -> Ammonium + UMP  (cytosol)
   Genes: CL_bin_27_GM001623
   MetaNetX MNXR96803

6. CTP synthase  NH3, EC 6.3.4.2
   ATP + Ammonium + UTP -> ADP + CTP + 2 H+ + Phosphate  (cytosol)
   Genes: CL_bin_27_GM000563
   Rhea 16597, 16598; KEGG R00571; MetaNetX MNXR96944

7. Cytidine kinase (ATP)
   ATP + Cytidine -> ADP + CMP + H+  (cytosol)
   Genes: CL_bin_27_GM000676

8. Cytidine kinase (GTP)
   Cytidine + GTP -> CMP + GDP + H+  (cytosol)
   Genes: CL_bin_27_GM000676

9. Cytidylate kinase (dCMP,dGTP)
   Cytidine + DGTP <-> CMP + DGDP + H+  (cytosol)
   Genes: CL_bin_27_GM000676

10. DATP cytidine 5'-phosphotransferase
   Cytidine + DATP -> CMP + DADP + H+  (cytosol)
   Genes: CL_bin_27_GM000676

11. Deoxyadenosine kinase
   ATP + Deoxyadenosine -> ADP + DAMP + H+  (cytosol)
   Genes: CL_bin_27_GM001280

12. DATP uridine 5'-phosphotransferase
   DATP + Uridine -> DADP + UMP + H+  (cytosol)
   Genes: CL_bin_27_GM000676

13. DCTP cytidine 5'-phosphotransferase
   Cytidine + DCTP -> CMP + DCDP + H+  (cytosol)
   Genes: CL_bin_27_GM000676

14. ATP deoxyguanosine 5'-phosphotransferase
   ATP + Deoxyguanosine -> ADP + DGMP + H+  (cytosol)
   Genes: CL_bin_27_GM001280

15. DGTP uridine 5'-phosphotransferase
   DGTP + Uridine -> DGDP + UMP + H+  (cytosol)
   Genes: CL_bin_27_GM000676

16. Dihydoorotic acid dehydrogenase NAD
   (S)-Dihydroorotate + NAD+ -> H+ + NADH + Orotate  (cytosol)
   Genes: CL_bin_27_GM000392

17. DTTP uridine 5'-phosphotransferase
   DTTP + Uridine -> DTDP + UMP + H+  (cytosol)
   Genes: CL_bin_27_GM000676

18. DUTP cytidine 5'-phosphotransferase
   Cytidine + DUTP -> CMP + DUDP + H+  (cytosol)
   Genes: CL_bin_27_GM000676

19. DUTP uridine 5'-phosphotransferase
   DUTP + Uridine -> DUDP + UMP + H+  (cytosol)
   Genes: CL_bin_27_GM000676

20. Pyrimidine-nucleoside phosphorylase (cytosine)
   Cytidine + Phosphate <-> Cytosine + Alpha-D-Ribose 1-phosphate  (cytosol)

21. Thymidine kinase (ATP:thymidine)
   ATP + Thymidine -> ADP + DTMP + H+  (cytosol)
   Genes: CL_bin_27_GM000685

22. UTP cytidine 5'-phosphotransferase
   Cytidine + UTP -> CMP + UDP + H+  (cytosol)
   Genes: CL_bin_27_GM000676

23. DCTP uridine 5'-phosphotransferase
   DCTP + Uridine -> DCDP + UMP + H+  (cytosol)
   Genes: CL_bin_27_GM000676

24. UTP uridine 5'-phosphotransferase
   Uridine + UTP -> UDP + UMP + H+  (cytosol)
   Genes: CL_bin_27_GM000676

25. Uridine kinase (ATP:Uridine)
   ATP + Uridine -> ADP + UMP + H+  (cytosol)
   Genes: CL_bin_27_GM000676

26. Uridine kinase (GTP:Uridine)
   GTP + Uridine -> GDP + UMP + H+  (cytosol)
   Genes: CL_bin_27_GM000676

27. Uridine kinase (ITP:Uridine)
   ITP + Uridine -> IDP + UMP + H+  (cytosol)
   Genes: CL_bin_27_GM000676

28. Deoxyuridine kinase (ATP:Deoxyuridine)
   ATP + Deoxyuridine -> ADP + DUMP + H+  (cytosol)
   Genes: CL_bin_27_GM000685

29. 5'-nucleotidase (dUMP)
   DUMP + H2O -> Deoxyuridine + Phosphate  (cytosol)
   Genes: CL_bin_27_GM000685

Genes: CL_bin_27_GM001396, CL_bin_27_GM001394, CL_bin_27_GM000676, CL_bin_27_GM001623, CL_bin_27_GM000563, CL_bin_27_GM001280, CL_bin_27_GM000392, CL_bin_27_GM000685